De Novo Triacylglycerol Biosynthesis TG(i-22:0/a-15:0/i-12:0) (SMP0107898, PW108939)

Organism: Rattus norvegicus
Category: Metabolic

Summary
A triglyceride (TG, triacylglycerol, TAG, or triacylglyceride) is an ester derived from glycerol and three fatty acids. Triglycerides are the main constituents of body fat in humans and other animals, as well as vegetable fat. They are also present in the blood to enable the bidirectional transference of adipose fat and blood glucose from the liver, and are a major component of human skin oils (Wikipedia). De novo biosynthesis of triglycerides is also known as the phosphatidic acid pathway, and it is mainly associated with the liver and adipose tissue. All membrane-localized enzymes are coloured dark green in the image. First, dihydroxyacetone phosphate (or glycerone phosphate) from glycolysis is used by the cytosolic enzyme glycerol-3-phosphate dehydrogenase [NAD(+)] to synthesize sn-glycerol 3-phosphate. Second, the mitochondrial outer membrane enzyme glycerol-3-phosphate acyltransferase esterifies an acyl-group to the sn-1 position of sn-glycerol 3-phosphate to form 1-acyl-sn-glycerol 3-phosphate (lysophosphatidic acid or LPA). The next three steps are localized to the endoplasmic reticulum membrane. The enzyme 1-acyl-sn-glycerol-3-phosphate acyltransferase converts LPA into phosphatidic acid (1,2-diacyl-sn-glycerol 3-phosphate) by esterifying an acyl-group to the sn-2 position of the glycerol backbone. Next, magnesium-dependent phosphatidate phosphatase catalyzes the conversion of phosphatidic acid into diacylglycerol. Last, the enzyme diacylglycerol O-acyltransferase synthesizes triacylglycerol from diacylglycerol and a fatty acyl-CoA.

Steps
1. NADH + Dihydroxyacetone phosphate + Hydrogen Ion => NAD + Glycerol 3-phosphate; catalyst: Glycerol-3-phosphate dehydrogenase [NAD(+)], cytoplasmic (Gpd1l)
2. Isodocosanoyl-CoA + Glycerol 3-phosphate => Coenzyme A + LPA(i-22:0/0:0); catalyst: Glycerol-3-phosphate acyltransferase 2, mitochondrial (Gpat2)
3. Transport: LPA(i-22:0/0:0) [Mitochondrial Outer Membrane] => LPA(i-22:0/0:0) [Endoplasmic Reticulum Membrane]
4. Anteisopentadecanoyl-CoA + LPA(i-22:0/0:0) => Coenzyme A + PA(i-22:0/a-15:0); catalyst: 1-acylglycerol-3-phosphate O-acyltransferase 1
5. Water + PA(i-22:0/a-15:0) => DG(i-22:0/a-15:0/0:0) + Phosphate; catalyst: Lipin 2
6. DG(i-22:0/a-15:0/0:0) + Isododecanoyl-CoA => Coenzyme A + TG(i-22:0/a-15:0/i-12:0); catalyst: Diacylglycerol O-acyltransferase (Dgat1)

Linked pathways
Glycolysis via Dihydroxyacetone phosphate

Proteins
Glycerol-3-phosphate dehydrogenase [NAD(+)] (Gpd1l, D3ZAP9); Glycerol-3-phosphate acyltransferase 2, mitochondrial (Gpat2, D3ZI76); 1-acylglycerol-3-phosphate O-acyltransferase 1; Lipin 2; Diacylglycerol O-acyltransferase 1 (Dgat1, Q9ERM3)

Metabolites
Anteisopentadecanoyl-CoA; Coenzyme A; DG(i-22:0/a-15:0/0:0); Dihydroxyacetone phosphate; Glycerol 3-phosphate; Hydrogen Ion; Isodocosanoyl-CoA; Isododecanoyl-CoA; LPA(i-22:0/0:0); NAD; NADH; PA(i-22:0/a-15:0); Phosphate; TG(i-22:0/a-15:0/i-12:0); Water